Path2Models BMID000000141953: Fluorobenzoate degradation
Organism: Campylobacter jejuni subsp. jejuni serotype O:6 (strain 81116 / NCTC 11828)
1 reaction and 1 gene.
The model assigns no subsystems; reactions are grouped by the KEGG pathway of their KEGG reaction, so a group may be only a fragment of its pathway. Arrows are two-way because the pipeline did not curate directions.

- H(+) + NADH(2-) + 4-Fluorocatechol <-> 4-Fluorocyclohexadiene-cis,cis-1,2-diol + NAD(+) in the intracellular. R08105 (EC 1.3.1.-), encoded by C8J_0339.